iJL197 (jclachance/iJL208), a genome-scale metabolic model of an organism or community that the file does not name: subsystems with one or two reactions

Biomass and maintenance functions
- ATP + H2O => ADP + H+ + Phosphate in the cytosol. ATP maintenance requirement (EC 3.6.1.15, 3.6.1.3, 3.6.1.5), no gene assigned.

Energy Metabolism
- ADP [cytosol] + 4 H+ [extracellular space] + Phosphate [cytosol] <=> ATP [cytosol] + H2O [cytosol] + 3 H+ [cytosol]. ATP synthase (four protons for one ATP) (EC 3.6.3.14), encoded by atpA [Mfl113] and atpG [Mfl114] and Mfl115 and Mfl116 and atpF [Mfl111] and atpE [Mfl110] and atpB [Mfl109] and atpH [Mfl112].

Sulfur Metabolism
- L-Cysteine <=> L-Alanine + Sulfur in the cytosol. Cysteine desulfurase, encoded by Mfl248.